Transport, Mitochondrial in Saccharomyces cerevisiae S288C (part 3 of 3)
Subsystem of iMM904 (mtefagh/sparseQFCA.jl), a genome-scale metabolic model of Saccharomyces cerevisiae S288C. It holds 35 reactions and 50 genes.
The model file names no subsystems; reactions are grouped by the subsystem or pathway that their identifiers have in BiGG, VMH, KEGG or MetaCyc, so a group may be only a fragment of its pathway.

reaction | equation | compartment | EC | gene rule | PMID
Dihydroxyacetone phosphate transport  mitochondrial | 1.06581e-16 1 2 Diacylglycerol yeast specific C3540H6644O500 [cytosol] + 2.77563 3-(4-Hydroxyphenyl)pyruvate [cytosol] + 4843.45 2-Oxoglutarate [mitochondrion] + 7.35347 ATP C10H12N5O13P3 [cytosol] + 14.7222 ATP C10H12N5O13P3 [nucleus] + 2.13163e-16 Decanoyl-CoA (n-C10:0CoA) [cytosol] + 6.39488e-16 Dodecanoyl-CoA (n-C12:0CoA) [cytosol] + Dihydroxyacetone phosphate [mitochondrion] + 2.77563 L-Glutamate [cytosol] + Glycerol 3-phosphate [cytosol] + 2.77001e-14 GTP C10H12N5O14P3 [cytosol] + 108.698 H2O [cytosol] + 27.7399 H2O [extracellular space] + 1.77636e-15 H+ [mitochondrion] + 3.04489 H+ [vacuole] + 2.04281e-14 Hexadecenoyl-CoA (n-C16:1CoA) [cytosol] + 2.84217e-16 Hexacosanoyl CoA n C260CoA C47H82N7O17P3S [cytosol] + 0.490086 NAD+ [cytosol] + 4.25321e-18 NADPH [cytosol] + 1.77636e-15 NADPH [mitochondrion] + 9.59233e-16 Octadecynoyl CoA n C182CoA C39H62N7O17P3S [cytosol] + 1.02318e-14 Octadecenoyl-CoA (n-C18:1CoA) [cytosol] + 3.44613e-15 Palmitoyl-CoA (n-C16:0CoA) [cytosol] + 1191.41 5-Phospho-alpha-D-ribose 1-diphosphate [cytosol] + 1.38556e-15 Stearoyl-CoA (n-C18:0CoA) [cytosol] + 1.49214e-15 Tetradecanoyl-CoA (n-C14:0CoA) [cytosol] + 1.77636e-15 Oxidized thioredoxin [mitochondrion] + 20.2887 L-Tryptophan [cytosol] + 0.269264 L-Tyrosine [cytosol] + 14.7222 UMP C9H11N2O9P [nucleus] + 0.0238839 Uracil [cytosol] + 10.8978 Uridine [extracellular space] + 54.3489 UTP C9H11N2O15P3 [cytosol] + 4843.45 L-Valine [mitochondrion] + 1223.9 Xanthine [cytosol] + 20.0476 Xanthosine [extracellular space] + 0.410627 D-Xylose [extracellular space] + 0.014192 Xylitol C5H12O5 [cytosol] + 0.475893 Xylitol C5H12O5 [extracellular space] + 6.86338 D-Xylulose [cytosol] + 4.90919e-16 Zymosterol C27H44O [cytosol] + 8.81073e-15 Zymosterol ester yeast specific C1694H2993O101 [cytosol] + 0.277399 Zymosterol ester yeast specific C1694H2993O101 [extracellular space] -> 4843.45 3-Methyl-2-oxobutanoate [mitochondrion] + 7.35347 ADP C10H12N5O10P2 [cytosol] + 14.7222 ADP C10H12N5O10P2 [nucleus] + 2.77563 2-Oxoglutarate [cytosol] + 3.90799e-14 CoA [cytosol] + Dihydroxyacetone phosphate [cytosol] + 2.77001e-14 GDP C10H12N5O11P2 [cytosol] + 4843.45 L-Glutamate [mitochondrion] + Glycerol 3-phosphate [mitochondrion] + 130.243 H+ [cytosol] + 17.0832 H+ [extracellular space] + 1.81899e-14 Hexadecanoate (n-C16:0) [cytosol] + 0.554798 Hexadecanoate (n-C16:0) [extracellular space] + 5.95719e-13 Hexadecenoate (n-C16:1) [cytosol] + 18.1696 Hexadecenoate (n-C16:1) [extracellular space] + 9.09495e-15 Hexacosanoate n C260 C26H51O2 [cytosol] + 0.277399 Hexacosanoate n C260 C26H51O2 [extracellular space] + 0.490086 NADH [cytosol] + 4.25321e-18 NADP+ [cytosol] + 1.77636e-15 NADP+ [mitochondrion] + 2.72848e-14 Octadecanoate (n-C18:0) [cytosol] + 0.832198 Octadecanoate (n-C18:0) [extracellular space] + 2.45564e-13 Octadecenoate (n-C18:1) [cytosol] + 7.48978 Octadecenoate (n-C18:1) [extracellular space] + 108.698 Phosphate [cytosol] + 1191.41 Diphosphate [cytosol] + 1.77636e-15 Reduced thioredoxin [mitochondrion] + 1.06581e-16 Triglyceride yeast specific C5160H9566O600 [cytosol] + 20.2887 L-Tryptophan [extracellular space] + 1.36424e-14 Tetradecanoate (n-C14:0) [cytosol] + 0.416099 Tetradecanoate (n-C14:0) [extracellular space] + 3.04489 L-Tyrosine [vacuole] + 14.7222 UDP C9H11N2O12P2 [nucleus] + 54.3728 UMP C9H11N2O9P [cytosol] + 10.8978 Uridine [cytosol] + 32.506 Xanthine [extracellular space] + 1191.39 Xanthosine 5'-phosphate [cytosol] + 20.0476 Xanthosine [cytosol] + 7.35347 D-Xylulose 5-phosphate [cytosol] + 0.410627 D-Xylose [cytosol] + 0.277399 Zymosterol C27H44O [extracellular space] | several | - | TRX3 [YCR083W] and TRR2 [YHR106W] and DGA1 [YOR245C] and TAT2 [YOL020W] and AAT2 [YLR027C] and AVT1 [YJR001W] and URA6 [YKL024C] and FUR1 [YHR128W] and URK1 [YNR012W] and URK1 [YNR012W] and FUI1 [YBL042C] and YND1 [YER005W] and BAT1 [YHR208W] and XPT1 [YJR133W] and XKS1 [YGR194C] and GRE3 [YHR104W] and XYL2 [YLR070C] and ARE1 [YCR048W] and YEH1 [YLL012W] and YEH2 [YLR020C] and AUS1 [YOR011W] | -
Carnithine acetylcarnithine carrier  mitochondrial | 1.13164e-16 1 2 Diacylglycerol yeast specific C3540H6644O500 [cytosol] + 14.4815 3-(4-Hydroxyphenyl)pyruvate [cytosol] + 6.67317e-17 3-Methyl-2-oxobutanoate [cytosol] + O Acetylcarnitine C9H17NO4 [cytosol] + 672.954 2-Oxoglutarate [mitochondrion] + 50.8478 ATP C10H12N5O13P3 [cytosol] + 3.33423 ATP C10H12N5O13P3 [nucleus] + L-Carnitine [mitochondrion] + 2.26328e-16 Decanoyl-CoA (n-C10:0CoA) [cytosol] + 6.78985e-16 Dodecanoyl-CoA (n-C12:0CoA) [cytosol] + 14.4815 L-Glutamate [cytosol] + 3.22155e-16 GTP C10H12N5O14P3 [cytosol] + 713.451 H2O [cytosol] + 2.17071e-12 H2O [extracellular space] + 9.41042 H+ [extracellular space] + 14.955 H+ [mitochondrion] + 7.10543e-15 H+ [vacuole] + 4.09022 Hexadecenoyl-CoA (n-C16:1CoA) [cytosol] + 0.062446 Hexacosanoyl CoA n C260CoA C47H82N7O17P3S [cytosol] + 3.00165 NAD+ [cytosol] + 4.17085e-16 NADPH [cytosol] + 14.955 NADPH [mitochondrion] + 1.01848e-15 Octadecynoyl CoA n C182CoA C39H62N7O17P3S [cytosol] + 1.68604 Octadecenoyl-CoA (n-C18:1CoA) [cytosol] + 0.124892 Palmitoyl-CoA (n-C16:0CoA) [cytosol] + 100.455 5-Phospho-alpha-D-ribose 1-diphosphate [cytosol] + 0.187338 Stearoyl-CoA (n-C18:0CoA) [cytosol] + 0.0936691 Tetradecanoyl-CoA (n-C14:0CoA) [cytosol] + 1.43345e-16 L-Threonine [cytosol] + 14.955 Oxidized thioredoxin [mitochondrion] + 1.48741 L-Tryptophan [cytosol] + 3.33423 UMP C9H11N2O9P [nucleus] + 7.7801e-18 Uracil [cytosol] + 28.7606 Uridine [cytosol] + 10.8978 Uridine [extracellular space] + 38.7982 UTP C9H11N2O15P3 [cytosol] + 672.954 L-Valine [mitochondrion] + 100.455 Xanthine [cytosol] + 7.04568e-18 Xanthosine [extracellular space] + 6.97876e-14 D-Xylose [extracellular space] + 24.4481 Xylitol C5H12O5 [extracellular space] + 8.18773 D-Xylulose [cytosol] + 6.2961 Zymosterol ester yeast specific C1694H2993O101 [cytosol] + 2.17071e-14 Zymosterol ester yeast specific C1694H2993O101 [extracellular space] -> 1.43345e-16 2-Oxobutanoate [cytosol] + 672.954 3-Methyl-2-oxobutanoate [mitochondrion] + O Acetylcarnitine C9H17NO4 [mitochondrion] + 50.8478 ADP C10H12N5O10P2 [cytosol] + 3.33423 ADP C10H12N5O10P2 [nucleus] + 14.4815 2-Oxoglutarate [cytosol] + 6.2446 CoA [cytosol] + L-Carnitine [cytosol] + 3.22155e-16 GDP C10H12N5O11P2 [cytosol] + 672.954 L-Glutamate [mitochondrion] + 776.711 H+ [cytosol] + 12.7171 Hexadecanoate (n-C16:0) [cytosol] + 4.34142e-14 Hexadecanoate (n-C16:0) [extracellular space] + 416.485 Hexadecenoate (n-C16:1) [cytosol] + 1.42181e-12 Hexadecenoate (n-C16:1) [extracellular space] + 6.35855 Hexacosanoate n C260 C26H51O2 [cytosol] + 2.17071e-14 Hexacosanoate n C260 C26H51O2 [extracellular space] + 3.00165 NADH [cytosol] + 4.17085e-16 NADP+ [cytosol] + 14.955 NADP+ [mitochondrion] + 1.43345e-16 Ammonium [cytosol] + 19.0756 Octadecanoate (n-C18:0) [cytosol] + 6.51212e-14 Octadecanoate (n-C18:0) [extracellular space] + 171.681 Octadecenoate (n-C18:1) [cytosol] + 5.86091e-13 Octadecenoate (n-C18:1) [extracellular space] + 77.5963 Phosphate [cytosol] + 100.455 Diphosphate [cytosol] + 14.955 Reduced thioredoxin [mitochondrion] + 1.13164e-16 Triglyceride yeast specific C5160H9566O600 [cytosol] + 1.48741 L-Tryptophan [extracellular space] + 9.53782 Tetradecanoate (n-C14:0) [cytosol] + 3.25606e-14 Tetradecanoate (n-C14:0) [extracellular space] + 14.4815 L-Tyrosine [cytosol] + 7.10543e-15 L-Tyrosine [vacuole] + 3.33423 UDP C9H11N2O12P2 [nucleus] + 78.4566 UMP C9H11N2O9P [cytosol] + 6.67317e-17 L-Valine [cytosol] + 4.35207e-14 Xanthine [extracellular space] + 100.455 Xanthosine 5'-phosphate [cytosol] + 7.04568e-18 Xanthosine [cytosol] + 11.1894 D-Xylulose 5-phosphate [cytosol] + 6.93705e-14 D-Xylose [cytosol] + 21.4464 Xylitol C5H12O5 [cytosol] + 6.2961 Zymosterol C27H44O [cytosol] + 5.34243e-13 Zymosterol C27H44O [extracellular space] | several | - | CRC1 [YOR100C] and SRY1 [YKL218C] and TRX3 [YCR083W] and TRR2 [YHR106W] and DGA1 [YOR245C] and TAT2 [YOL020W] and AAT2 [YLR027C] and AVT1 [YJR001W] and URA6 [YKL024C] and FUR1 [YHR128W] and URK1 [YNR012W] and URK1 [YNR012W] and FUI1 [YBL042C] and YND1 [YER005W] and BAT2 [YJR148W] and BAT1 [YHR208W] and XPT1 [YJR133W] and XKS1 [YGR194C] and GRE3 [YHR104W] and XYL2 [YLR070C] and ARE1 [YCR048W] and YEH1 [YLL012W] and YEH2 [YLR020C] and AUS1 [YOR011W] | -
O acetylcarnintine transport into mitochondria via diffusion | 2.18092e-17 1 2 Diacylglycerol yeast specific C3540H6644O500 [cytosol] + 1.5099e-14 3-(4-Hydroxyphenyl)pyruvate [cytosol] + 8.45651e-16 3-Methyl-2-oxobutanoate [cytosol] + O Acetylcarnitine C9H17NO4 [cytosol] + 2357.1 2-Oxoglutarate [mitochondrion] + 4.45165 ATP C10H12N5O13P3 [cytosol] + 8.88178e-16 ATP C10H12N5O13P3 [nucleus] + L-Carnitine [mitochondrion] + 4.36184e-17 Decanoyl-CoA (n-C10:0CoA) [cytosol] + 1.30855e-16 Dodecanoyl-CoA (n-C12:0CoA) [cytosol] + 1.59447e-14 L-Glutamate [cytosol] + 2.21773e-14 GTP C10H12N5O14P3 [cytosol] + 587.702 H2O [cytosol] + 92.5707 H2O [extracellular space] + 13.1356 H+ [mitochondrion] + 23.7634 H+ [vacuole] + 370.689 Hexadecenoyl-CoA (n-C16:1CoA) [cytosol] + 5.65938 Hexacosanoyl CoA n C260CoA C47H82N7O17P3S [cytosol] + 2.87341 NAD+ [cytosol] + 2.96791e-17 NADPH [cytosol] + 13.1356 NADPH [mitochondrion] + 1.96283e-16 Octadecynoyl CoA n C182CoA C39H62N7O17P3S [cytosol] + 152.803 Octadecenoyl-CoA (n-C18:1CoA) [cytosol] + 11.3188 Palmitoyl-CoA (n-C16:0CoA) [cytosol] + 2587.43 5-Phospho-alpha-D-ribose 1-diphosphate [cytosol] + 16.9781 Stearoyl-CoA (n-C18:0CoA) [cytosol] + 8.48907 Tetradecanoyl-CoA (n-C14:0CoA) [cytosol] + 2.73178e-15 L-Threonine [cytosol] + 13.1356 Oxidized thioredoxin [mitochondrion] + 3.15818e-11 L-Tryptophan [cytosol] + 23.7634 L-Tyrosine [cytosol] + 8.88178e-16 UMP C9H11N2O9P [nucleus] + 1.2326e-32 Uracil [cytosol] + 53.7405 Uridine [extracellular space] + 0.0279722 UTP C9H11N2O15P3 [cytosol] + 2357.1 L-Valine [mitochondrion] + 2587.43 Xanthine [cytosol] + 1.4766e-18 Xanthosine [extracellular space] + 2.98216e-14 D-Xylose [extracellular space] + 47.608 Xylitol C5H12O5 [extracellular space] + 0.217081 Zymosterol ester yeast specific C1694H2993O101 [cytosol] + 0.925707 Zymosterol ester yeast specific C1694H2993O101 [extracellular space] -> 2.73178e-15 2-Oxobutanoate [cytosol] + 2357.1 3-Methyl-2-oxobutanoate [mitochondrion] + O Acetylcarnitine C9H17NO4 [mitochondrion] + 4.45165 ADP C10H12N5O10P2 [cytosol] + 8.88178e-16 ADP C10H12N5O10P2 [nucleus] + 1.59447e-14 2-Oxoglutarate [cytosol] + 565.938 CoA [cytosol] + L-Carnitine [cytosol] + 2.21773e-14 GDP C10H12N5O11P2 [cytosol] + 2357.1 L-Glutamate [mitochondrion] + 672.531 H+ [cytosol] + 38.8302 H+ [extracellular space] + 11.7529 Hexadecanoate (n-C16:0) [cytosol] + 1.85141 Hexadecanoate (n-C16:0) [extracellular space] + 384.908 Hexadecenoate (n-C16:1) [cytosol] + 60.6338 Hexadecenoate (n-C16:1) [extracellular space] + 5.87646 Hexacosanoate n C260 C26H51O2 [cytosol] + 0.925707 Hexacosanoate n C260 C26H51O2 [extracellular space] + 2.87341 NADH [cytosol] + 2.96791e-17 NADP+ [cytosol] + 13.1356 NADP+ [mitochondrion] + 2.73178e-15 Ammonium [cytosol] + 17.6294 Octadecanoate (n-C18:0) [cytosol] + 2.77712 Octadecanoate (n-C18:0) [extracellular space] + 158.664 Octadecenoate (n-C18:1) [cytosol] + 24.9941 Octadecenoate (n-C18:1) [extracellular space] + 0.0559445 Phosphate [cytosol] + 2587.43 Diphosphate [cytosol] + 13.1356 Reduced thioredoxin [mitochondrion] + 2.18092e-17 Triglyceride yeast specific C5160H9566O600 [cytosol] + 3.15818e-11 L-Tryptophan [extracellular space] + 8.81469 Tetradecanoate (n-C14:0) [cytosol] + 1.38856 Tetradecanoate (n-C14:0) [extracellular space] + 23.7634 L-Tyrosine [vacuole] + 8.88178e-16 UDP C9H11N2O12P2 [nucleus] + 3.47962 UMP C9H11N2O9P [cytosol] + 50.2889 Uridine [cytosol] + 8.45651e-16 L-Valine [cytosol] + 7.10543e-15 Xanthine [extracellular space] + 2587.43 Xanthosine 5'-phosphate [cytosol] + 1.4766e-18 Xanthosine [cytosol] + D-Xylulose 5-phosphate [cytosol] + 2.97919e-14 D-Xylose [cytosol] + 44.7345 Xylitol C5H12O5 [cytosol] + 1.87341 D-Xylulose [cytosol] + 0.217081 Zymosterol C27H44O [cytosol] + 0.925707 Zymosterol C27H44O [extracellular space] | several | - | SRY1 [YKL218C] and TRX3 [YCR083W] and TRR2 [YHR106W] and DGA1 [YOR245C] and TAT2 [YOL020W] and AAT2 [YLR027C] and AVT1 [YJR001W] and URA6 [YKL024C] and FUR1 [YHR128W] and URK1 [YNR012W] and URK1 [YNR012W] and FUI1 [YBL042C] and YND1 [YER005W] and BAT2 [YJR148W] and BAT1 [YHR208W] and XPT1 [YJR133W] and XKS1 [YGR194C] and GRE3 [YHR104W] and XYL2 [YLR070C] and ARE1 [YCR048W] and YEH1 [YLL012W] and YEH2 [YLR020C] and AUS1 [YOR011W] | -
CTPCMP antiport | 1.67533e-16 1 2 Diacylglycerol yeast specific C3540H6644O500 [cytosol] + 2.88658e-14 3-(4-Hydroxyphenyl)pyruvate [cytosol] + 6.67317e-17 3-Methyl-2-oxobutanoate [cytosol] + 12503.3 2-Oxoglutarate [mitochondrion] + 56125.8 ATP C10H12N5O13P3 [cytosol] + 1.86517e-12 ATP C10H12N5O13P3 [nucleus] + CTP C9H12N3O14P3 [cytosol] + 3.35066e-16 Decanoyl-CoA (n-C10:0CoA) [cytosol] + 1.0052e-15 Dodecanoyl-CoA (n-C12:0CoA) [cytosol] + 2.89325e-14 L-Glutamate [cytosol] + 9.14121e-16 GTP C10H12N5O14P3 [cytosol] + 126.387 H2O [cytosol] + 2.14939e-12 H2O [extracellular space] + 11.3191 H+ [extracellular space] + 8.88178e-16 H+ [vacuole] + 2.04511 Hexadecenoyl-CoA (n-C16:1CoA) [cytosol] + 0.031223 Hexacosanoyl CoA n C260CoA C47H82N7O17P3S [cytosol] + 0.961762 NAD+ [cytosol] + 4.93038e-32 NADPH [cytosol] + 0.845422 NADPH [mitochondrion] + 1.5078e-15 Octadecynoyl CoA n C182CoA C39H62N7O17P3S [cytosol] + 0.843022 Octadecenoyl-CoA (n-C18:1CoA) [cytosol] + 100 Phosphatidate yeast specific C3540H6544O800P100 [cytosol] + 0.062446 Palmitoyl-CoA (n-C16:0CoA) [cytosol] + 50.2277 5-Phospho-alpha-D-ribose 1-diphosphate [cytosol] + L-Serine [mitochondrion] + 0.0936691 Stearoyl-CoA (n-C18:0CoA) [cytosol] + 0.0468345 Tetradecanoyl-CoA (n-C14:0CoA) [cytosol] + 1.74931e-16 L-Threonine [cytosol] + 0.845422 Oxidized thioredoxin [mitochondrion] + 15.2109 L-Tryptophan [cytosol] + 1.86517e-12 UMP C9H11N2O9P [nucleus] + 1.41897e-15 Uracil [cytosol] + 2963.16 Uridine [cytosol] + 26.53 Uridine [extracellular space] + 63.1936 UTP C9H11N2O15P3 [cytosol] + 12503.3 L-Valine [mitochondrion] + 50.2277 Xanthine [cytosol] + 6.06989e-20 Xanthosine [extracellular space] + 5.74005e-14 D-Xylose [extracellular space] + 0.485868 Xylitol C5H12O5 [cytosol] + 0.475893 Xylitol C5H12O5 [extracellular space] + 53135.2 D-Xylulose [cytosol] + 0.031223 Zymosterol C27H44O [cytosol] + 2.14939e-14 Zymosterol ester yeast specific C1694H2993O101 [extracellular space] -> 1.74931e-16 2-Oxobutanoate [cytosol] + 12503.3 3-Methyl-2-oxobutanoate [mitochondrion] + 56125.8 ADP C10H12N5O10P2 [cytosol] + 1.86517e-12 ADP C10H12N5O10P2 [nucleus] + 2.89325e-14 2-Oxoglutarate [cytosol] + CMP C9H12N3O8P [cytosol] + 3.1223 CoA [cytosol] + 9.14121e-16 GDP C10H12N5O11P2 [cytosol] + 12503.3 L-Glutamate [mitochondrion] + 56262.5 H+ [cytosol] + 1.15458 H+ [mitochondrion] + 1.81899e-14 Hexadecanoate (n-C16:0) [cytosol] + 4.29878e-14 Hexadecanoate (n-C16:0) [extracellular space] + 5.95719e-13 Hexadecenoate (n-C16:1) [cytosol] + 1.40785e-12 Hexadecenoate (n-C16:1) [extracellular space] + 9.09495e-15 Hexacosanoate n C260 C26H51O2 [cytosol] + 2.14939e-14 Hexacosanoate n C260 C26H51O2 [extracellular space] + 0.961762 NADH [cytosol] + 4.93038e-32 NADP+ [cytosol] + 0.845422 NADP+ [mitochondrion] + 1.74931e-16 Ammonium [cytosol] + 2.72848e-14 Octadecanoate (n-C18:0) [cytosol] + 6.44818e-14 Octadecanoate (n-C18:0) [extracellular space] + 2.45564e-13 Octadecenoate (n-C18:1) [cytosol] + 5.80336e-13 Octadecenoate (n-C18:1) [extracellular space] + 99.99 Phosphatidate yeast specific C3540H6544O800P100 [mitochondrion] + 126.387 Phosphate [cytosol] + 50.2277 Diphosphate [cytosol] + Diphosphate [mitochondrion] + 0.01 Phosphatidylserine yeast specific C3840H7144N100O1000P100 [mitochondrion] + 0.845422 Reduced thioredoxin [mitochondrion] + 1.67533e-16 Triglyceride yeast specific C5160H9566O600 [cytosol] + 15.2109 L-Tryptophan [extracellular space] + 1.36424e-14 Tetradecanoate (n-C14:0) [cytosol] + 3.22409e-14 Tetradecanoate (n-C14:0) [extracellular space] + 2.79776e-14 L-Tyrosine [cytosol] + 8.88178e-16 L-Tyrosine [vacuole] + 1.86517e-12 UDP C9H11N2O12P2 [nucleus] + 3052.89 UMP C9H11N2O9P [cytosol] + 6.67317e-17 L-Valine [cytosol] + 1.06385e-15 Xanthine [extracellular space] + 50.2277 Xanthosine 5'-phosphate [cytosol] + 6.06989e-20 Xanthosine [cytosol] + 53136.1 D-Xylulose 5-phosphate [cytosol] + 5.74005e-14 D-Xylose [cytosol] + 3.5539e-13 Zymosterol C27H44O [extracellular space] + 0.031223 Zymosterol ester yeast specific C1694H2993O101 [cytosol] | several | - | RIM2 [YBR192W] and CDS1 [YBR029C] and CHO1 [YER026C] and SRY1 [YKL218C] and TRX3 [YCR083W] and TRR2 [YHR106W] and DGA1 [YOR245C] and TAT2 [YOL020W] and AAT2 [YLR027C] and AVT1 [YJR001W] and URA6 [YKL024C] and FUR1 [YHR128W] and URK1 [YNR012W] and URK1 [YNR012W] and FUI1 [YBL042C] and YND1 [YER005W] and BAT2 [YJR148W] and BAT1 [YHR208W] and XPT1 [YJR133W] and XKS1 [YGR194C] and GRE3 [YHR104W] and XYL2 [YLR070C] and ARE1 [YCR048W] and YEH1 [YLL012W] and YEH2 [YLR020C] and AUS1 [YOR011W] | -
Phosphatidylserine mitochondrial  transport  yeast specific | Phosphatidylserine yeast specific C3840H7144N100O1000P100 [cytosol] <-> Phosphatidylserine yeast specific C3840H7144N100O1000P100 [mitochondrion] | several | - | - | -
Phosphatidylethanolamine mitochondrial transport  yeast specific | 0.01 H+ [mitochondrion] + 0.9999 Phosphatidylethanolamine yeast specific C3740H7244N100O800P100 [mitochondrion] + 0.0001 Phosphatidylserine yeast specific C3840H7144N100O1000P100 [mitochondrion] <-> 0.01 CO2 [mitochondrion] + Phosphatidylethanolamine yeast specific C3740H7244N100O800P100 [cytosol] | several | - | PSD1 [YNL169C] | -
ADPATP transporter  mitochondrial | 0.0872368 1 2 Diacylglycerol yeast specific C3540H6644O500 [cytosol] + 18.0515 3-(4-Hydroxyphenyl)pyruvate [cytosol] + 1.44016e-15 3-Methyl-2-oxobutanoate [cytosol] + 3.72447e-13 2-Oxoglutarate [mitochondrion] + 22.4649 ATP C10H12N5O13P3 [cytosol] + ATP C10H12N5O13P3 [mitochondrion] + 1.43856 ATP C10H12N5O13P3 [nucleus] + 0.174474 Decanoyl-CoA (n-C10:0CoA) [cytosol] + 0.523421 Dodecanoyl-CoA (n-C12:0CoA) [cytosol] + 18.0515 L-Glutamate [cytosol] + 4.26773e-14 GTP C10H12N5O14P3 [cytosol] + 2224.78 H2O [cytosol] + 20.9621 H2O [extracellular space] + 11.1868 H+ [vacuole] + 3.62541 Hexadecenoyl-CoA (n-C16:1CoA) [cytosol] + 0.0327081 Hexacosanoyl CoA n C260CoA C47H82N7O17P3S [cytosol] + 1.01885 NAD+ [cytosol] + 5.57352e-17 NADPH [cytosol] + 7.10543e-14 NADPH [mitochondrion] + 0.785132 Octadecynoyl CoA n C182CoA C39H62N7O17P3S [cytosol] + 2.9768 Octadecenoyl-CoA (n-C18:1CoA) [cytosol] + 2.42081 Palmitoyl-CoA (n-C16:0CoA) [cytosol] + 303.469 5-Phospho-alpha-D-ribose 1-diphosphate [cytosol] + 0.534309 Stearoyl-CoA (n-C18:0CoA) [cytosol] + 0.921431 Tetradecanoyl-CoA (n-C14:0CoA) [cytosol] + 1.35995e-14 L-Threonine [cytosol] + 7.10543e-14 Oxidized thioredoxin [mitochondrion] + 37.8094 L-Tryptophan [cytosol] + 1.43856 UMP C9H11N2O9P [nucleus] + 7.7801e-18 Uracil [cytosol] + 10.8978 Uridine [extracellular space] + 129.127 UTP C9H11N2O15P3 [cytosol] + 3.72447e-13 L-Valine [mitochondrion] + 316.538 Xanthine [cytosol] + 3.20754e-18 Xanthosine [extracellular space] + 1.13581e-13 D-Xylose [extracellular space] + 0.542958 Xylitol C5H12O5 [cytosol] + 0.475893 Xylitol C5H12O5 [extracellular space] + 17.0645 D-Xylulose [cytosol] + 19.6326 Zymosterol ester yeast specific C1694H2993O101 [cytosol] + 0.209621 Zymosterol ester yeast specific C1694H2993O101 [extracellular space] -> 1.35995e-14 2-Oxobutanoate [cytosol] + 3.72447e-13 3-Methyl-2-oxobutanoate [mitochondrion] + 22.4649 ADP C10H12N5O10P2 [cytosol] + ADP C10H12N5O10P2 [mitochondrion] + 1.43856 ADP C10H12N5O10P2 [nucleus] + 18.0515 2-Oxoglutarate [cytosol] + 11.9945 CoA [cytosol] + 4.26773e-14 GDP C10H12N5O11P2 [cytosol] + 3.72447e-13 L-Glutamate [mitochondrion] + 2232.54 H+ [cytosol] + 47.8737 H+ [extracellular space] + 1 H+ [mitochondrion] + 39.3306 Hexadecanoate (n-C16:0) [cytosol] + 0.419243 Hexadecanoate (n-C16:0) [extracellular space] + 1288.08 Hexadecenoate (n-C16:1) [cytosol] + 13.7302 Hexadecenoate (n-C16:1) [extracellular space] + 19.6653 Hexacosanoate n C260 C26H51O2 [cytosol] + 0.209621 Hexacosanoate n C260 C26H51O2 [extracellular space] + 1.01885 NADH [cytosol] + 5.57352e-17 NADP+ [cytosol] + 7.10543e-14 NADP+ [mitochondrion] + 1.35995e-14 Ammonium [cytosol] + 58.9958 Octadecanoate (n-C18:0) [cytosol] + 0.628864 Octadecanoate (n-C18:0) [extracellular space] + 530.963 Octadecenoate (n-C18:1) [cytosol] + 5.65977 Octadecenoate (n-C18:1) [extracellular space] + 258.254 Phosphate [cytosol] + 303.469 Diphosphate [cytosol] + 7.10543e-14 Reduced thioredoxin [mitochondrion] + 0.0872368 Triglyceride yeast specific C5160H9566O600 [cytosol] + 37.8094 L-Tryptophan [extracellular space] + 29.4979 Tetradecanoate (n-C14:0) [cytosol] + 0.314432 Tetradecanoate (n-C14:0) [extracellular space] + 6.86471 L-Tyrosine [cytosol] + 11.1868 L-Tyrosine [vacuole] + 1.43856 UDP C9H11N2O12P2 [nucleus] + 134.508 UMP C9H11N2O9P [cytosol] + 5.51626 Uridine [cytosol] + 1.44016e-15 L-Valine [cytosol] + 13.0683 Xanthine [extracellular space] + 303.469 Xanthosine 5'-phosphate [cytosol] + 3.20754e-18 Xanthosine [cytosol] + 18.0833 D-Xylulose 5-phosphate [cytosol] + 1.13525e-13 D-Xylose [cytosol] + 19.6326 Zymosterol C27H44O [cytosol] + 0.209621 Zymosterol C27H44O [extracellular space] | several | - | AAC1 [YMR056C] and SRY1 [YKL218C] and TRX3 [YCR083W] and TRR2 [YHR106W] and DGA1 [YOR245C] and TAT2 [YOL020W] and AAT2 [YLR027C] and AVT1 [YJR001W] and URA6 [YKL024C] and FUR1 [YHR128W] and URK1 [YNR012W] and URK1 [YNR012W] and FUI1 [YBL042C] and YND1 [YER005W] and BAT2 [YJR148W] and BAT1 [YHR208W] and XPT1 [YJR133W] and XKS1 [YGR194C] and GRE3 [YHR104W] and XYL2 [YLR070C] and ARE1 [YCR048W] and YEH1 [YLL012W] and YEH2 [YLR020C] and AUS1 [YOR011W] | -
Pyruvate mitochondrial transport via proton symport | H+ [cytosol] + Pyruvate [cytosol] <-> H+ [mitochondrion] + Pyruvate [mitochondrion] | several | - | - | -
Iron  II  uptake  mitochondrial | -> | several | - | - | -
Phosphate transporter  mitochondrial | H+ [cytosol] + Phosphate [cytosol] <-> H+ [mitochondrion] + Phosphate [mitochondrion] | several | - | MIR1 [YJR077C] | -
Glutamate transport  uniporter   mitochondrial | L-Glutamate [cytosol] -> L-Glutamate [mitochondrion] | several | - | AGC1 [YPR021C] | -
Serine mitochondrial transport via proton symport | H+ [cytosol] + L-Serine [cytosol] <-> H+ [mitochondrion] + L-Serine [mitochondrion] | several | - | - | -
Succinate fumarate transport  mitochondrial | Fumarate [mitochondrion] + Succinate [cytosol] -> Fumarate [cytosol] + Succinate [mitochondrion] | several | - | DIC1 [YLR348C] | -
Fumarate reductase  cytosolicmitochondrial | FADH2 [mitochondrion] + Fumarate [cytosol] -> FAD [mitochondrion] + Succinate [cytosol] | several | 1.3.5.1, 1.3.99.1 | FRD1 [YEL047C] | -
Succinate transport  mitochondrial | Phosphate [mitochondrion] + Succinate [cytosol] -> Phosphate [cytosol] + Succinate [mitochondrion] | several | - | DIC1 [YLR348C] | -
Malate transport  mitochondrial | L-Malate [cytosol] + Phosphate [mitochondrion] <-> L-Malate [mitochondrion] + Phosphate [cytosol] | several | - | DIC1 [YLR348C] | -